Inositol phosphate metabolism - Streptomyces sp. CNQ-509
KEGG pathway strc00562
Organism: Streptomyces sp. CNQ-509 (Prokaryotes > Bacteria > Actinomycetota > Streptomyces)
The steps and any description are KEGG's general ones. This genome's genes are matched to them by orthology.
Class: Metabolism > Carbohydrate metabolism

Reactions
1D-myo-Inositol 3-phosphate => myo-Inositol. 1D-myo-Inositol 3-phosphate + H2O <=> myo-Inositol + Orthophosphate (R01187, EC 3.1.3.25). Catalysed by myo-inositol-1(or 4)-monophosphatase: AA958_26930.
Inositol 1-phosphate => myo-Inositol. Inositol 1-phosphate + H2O <=> myo-Inositol + Orthophosphate (R01185, EC 3.1.3.25). Catalysed by myo-inositol-1(or 4)-monophosphatase: AA958_26930.
myo-Inositol <=> 2,4,6/3,5-Pentahydroxycyclohexanone. myo-Inositol + NAD+ <=> 2,4,6/3,5-Pentahydroxycyclohexanone + NADH + H+ (R01183, EC 1.1.1.18). Catalysed by myo-inositol 2-dehydrogenase / D-chiro-inositol 1-dehydrogenase: AA958_13315, AA958_28480.
2,4,6/3,5-Pentahydroxycyclohexanone <=> 3D-3,5/4-Trihydroxycyclohexane-1,2-dione. 2,4,6/3,5-Pentahydroxycyclohexanone <=> 3D-3,5/4-Trihydroxycyclohexane-1,2-dione + H2O (R02782, EC 4.2.1.44). Catalysed by inosose dehydratase: AA958_13320.
3D-3,5/4-Trihydroxycyclohexane-1,2-dione => 5-Deoxy-D-glucuronate. 3D-3,5/4-Trihydroxycyclohexane-1,2-dione + H2O <=> 5-Deoxy-D-glucuronate (R08603, EC 3.7.1.22). Catalysed by 3D-(3,5/4)-trihydroxycyclohexane-1,2-dione acylhydrolase (decyclizing): AA958_13330.
5-Deoxy-D-glucuronate <=> 2-Deoxy-5-keto-D-gluconic acid (R08503, EC 5.3.1.30). Catalysed by 5-deoxy-glucuronate isomerase: AA958_13335.
2-Deoxy-5-keto-D-gluconic acid => 2-Deoxy-5-keto-D-gluconic acid 6-phosphate. 2-Deoxy-5-keto-D-gluconic acid + ATP <=> 2-Deoxy-5-keto-D-gluconic acid 6-phosphate + ADP (R05661, EC 2.7.1.92). Catalysed by 5-dehydro-2-deoxygluconokinase: AA958_13345.
3-Oxopropanoate => Acetyl-CoA. 3-Oxopropanoate + CoA + NAD+ <=> Acetyl-CoA + CO2 + NADH + H+ (R00705, EC 1.2.1.18, 1.2.1.27). Catalysed by malonate-semialdehyde dehydrogenase (acetylating) / methylmalonate-semialdehyde dehydrogenase: AA958_10190, AA958_13325.
3-Oxopropanoate => Acetyl-CoA. 3-Oxopropanoate + CoA + NADP+ <=> Acetyl-CoA + CO2 + NADPH + H+ (R00706, EC 1.2.1.18). Catalysed by malonate-semialdehyde dehydrogenase (acetylating) / methylmalonate-semialdehyde dehydrogenase: AA958_10190, AA958_13325.
Glycerone phosphate => D-Glyceraldehyde 3-phosphate. D-Glyceraldehyde 3-phosphate <=> Glycerone phosphate (R01015, EC 5.3.1.1). Catalysed by triosephosphate isomerase (TIM): AA958_05685.
1D-myo-Inositol 3-phosphate => 1-Phosphatidyl-1D-myo-inositol 3-phosphate. 1D-myo-Inositol 3-phosphate + CDP-diacylglycerol <=> 1-Phosphatidyl-1D-myo-inositol 3-phosphate + CMP (R13328, EC 2.7.8.-). Catalysed by phosphatidylinositol phosphate synthase: AA958_03335.
myo-Inositol 4-phosphate => myo-Inositol. myo-Inositol 4-phosphate + H2O <=> myo-Inositol + Orthophosphate (R01186, EC 3.1.3.25). Catalysed by myo-inositol-1(or 4)-monophosphatase: AA958_26930.
D-Glucose 6-phosphate <=> 1D-myo-Inositol 3-phosphate (R07324, EC 5.5.1.4). Catalysed by myo-inositol-1-phosphate synthase: AA958_16115, AA958_24240, AA958_28880.
1D-chiro-Inositol <=> 1-Keto-D-chiro-inositol. 1D-chiro-Inositol + NAD+ <=> 1-Keto-D-chiro-inositol + NADH + H+ (R09951, EC 1.1.1.369). Catalysed by myo-inositol 2-dehydrogenase / D-chiro-inositol 1-dehydrogenase: AA958_13315, AA958_28480.
